One subsystem of SRR22360817_bin.11 (ParkinsonLab/Chicken_microbiome), a genome-scale metabolic model of an organism or community that the file does not name: 8 reactions and 2 genes.
The model file names no subsystems; reactions are grouped by the subsystem or pathway that their identifiers have in BiGG, VMH, KEGG or MetaCyc, so a group may be only a fragment of its pathway.

1. 4-hydroxybenzaldehyde:NAD+ oxidoreductase, EC 1.2.1.28
   H2O + NAD + p-Hydroxybenzaldehyde ⇌ 2 H+ + NADH + 4-Hydroxybenzoate  (cytosol)
   Genes: k141_10437_6817_5390

2. Benzaldehyde:NAD+ oxidoreductase, EC 1.2.1.29
   H2O + NAD + Benzaldehyde ⇌ 2 H+ + NADH + Benzoate  (cytosol)
   Genes: k141_10437_6817_5390

3. Phenylethylalcohol:NAD+ oxidoreductase, EC 1.1.1.1
   NAD + 2-phenylethanol ⇌ H+ + NADH + alpha-Tolualdehyde  (cytosol)
   Genes: k141_10437_9161_8016

4. 4-Hydroxyphenylethanol:NAD+ oxidoreductase, EC 1.1.1.1
   NAD + Tyrosol ⇌ H+ + NADH + 4-Hydroxyphenylacetaldehyde  (cytosol)
   Genes: k141_10437_9161_8016

5. p-Methylbenzaldehyde:NADP+ oxidoreductase, EC 1.2.1.28
   H2O + NADP + p-Tolualdehyde ⇌ 2 H+ + NADPH + Toluate  (cytosol)
   Genes: k141_10437_6817_5390

6. rxn03934, EC 1.2.1.28
   H2O + NADP + o-Tolualdehyde ⇌ 2 H+ + NADPH + o-Toluate  (cytosol)
   Genes: k141_10437_6817_5390

7. rxn03935, EC 1.2.1.28
   H2O + NADP + m-Tolualdehyde ⇌ 2 H+ + NADPH + m-toluate  (cytosol)
   Genes: k141_10437_6817_5390

8. 3-hydroxybenzaldehyde:NAD+ oxidoreductase, EC 1.2.1.28
   H2O + NAD + 3-Hydroxybenzaldehyde ⇌ 2 H+ + NADH + 3-Hydroxybenzoate  (cytosol)
   Genes: k141_10437_6817_5390

Subsystem: toluene degradation to benzoate